Organism: Homo sapiens
Category: Metabolic

Description:
A triglyceride (TG, triacylglycerol, TAG, or triacylglyceride) is an ester derived from glycerol and three fatty acids. Triglycerides are the main constituents of body fat in humans and other animals, as well as vegetable fat. They are also present in the blood to enable the bidirectional transference of adipose fat and blood glucose from the liver, and are a major component of human skin oils. (Wikipedia) De novo biosynthesis of triglycerides is also known as the phosphatidic acid pathway, and it is mainly associated with the liver and adipose tissue. All membrane-localized enzymes are coloured dark green in the image. First, dihydroxyacetone phosphate (or glycerone phosphate) from glycolysis is used by the cytosolic enzyme glycerol-3-phosphate dehydrogenase [NAD(+)] to synthesize sn-glycerol 3-phosphate. Second, the mitochondrial outer membrane enzyme glycerol-3-phosphate acyltransferase esterifies an acyl-group to the sn-1 position of sn-glycerol 3-phosphate to form 1-acyl-sn-glycerol 3-phosphate (lysophosphatidic acid or LPA). The next three steps are localized to the endoplasmic reticulum membrane. The enzyme 1-acyl-sn-glycerol-3-phosphate acyltransferase converts LPA into phosphatidic acid (1,2-diacyl-sn-glycerol 3-phosphate) by esterifying an acyl-group to the sn-2 position of the glycerol backbone. Next, magnesium-dependent phosphatidate phosphatase catalyzes the conversion of phosphatidic acid into diacylglycerol. Last, the enzyme diacylglycerol O-acyltransferase synthesizes triacylglycerol from diacylglycerol and a fatty acyl-CoA.

Reactions:
1. NADH + Dihydroxyacetone phosphate + Hydrogen Ion => NAD + Glycerol 3-phosphate; catalyst: Glycerol-3-phosphate dehydrogenase [NAD(+)], cytoplasmic (GPD1)
2. Anteisopentacosanoyl-CoA + Glycerol 3-phosphate => Coenzyme A + LPA(a-25:0/0:0); catalyst: Glycerol-3-phosphate acyltransferase 1, mitochondrial (GPAM)
3. LPA(a-25:0/0:0) + Octanoyl-CoA => Coenzyme A + PA(a-25:0/8:0); catalyst: 1-acyl-sn-glycerol-3-phosphate acyltransferase alpha (AGPAT1)
4. Water + PA(a-25:0/8:0) => Phosphate + DG(a-25:0/8:0/0:0); catalyst: Phosphatidate phosphatase LPIN1 (LPIN1)
5. Isooctadecanoyl-CoA + DG(a-25:0/8:0/0:0) => Coenzyme A + TG(a-25:0/8:0/i-18:0); catalyst: Diacylglycerol O-acyltransferase 1 (DGAT1)

Linked pathways:
Glycolysis via Dihydroxyacetone phosphate

Proteins:
Glycerol-3-phosphate acyltransferase 1, mitochondrial (GPAM, Q9HCL2); Glycerol-3-phosphate dehydrogenase [NAD(+)], cytoplasmic (GPD1, P21695); 1-acyl-sn-glycerol-3-phosphate acyltransferase alpha (AGPAT1, Q99943); Diacylglycerol O-acyltransferase 1 (DGAT1, O75907); Phosphatidate phosphatase LPIN1 (LPIN1, Q14693)

Metabolites:
Anteisopentacosanoyl-CoA; Coenzyme A; DG(a-25:0/8:0/0:0); Dihydroxyacetone phosphate; Glycerol 3-phosphate; Hydrogen Ion; Isooctadecanoyl-CoA; LPA(a-25:0/0:0); NAD; NADH; Octanoyl-CoA; PA(a-25:0/8:0); Phosphate; TG(a-25:0/8:0/i-18:0); Water

References:
PMID 18238778, PMID 21873652, PMID 16214399, PMID 8944226, PMID 24549054, PMID 7772607, PMID 14702039, PMID 17974005

Pathway: De Novo Triacylglycerol Biosynthesis TG(a-25:0/8:0/i-18:0) (SMP0039106, PW040010)